One subsystem of AGORA2 Streptococcus sanguinis SK408, a genome-scale metabolic model of Streptococcus sanguinis SK408, version 2.01: 5 reactions and 6 genes.

1. aconitase (half-reaction A, Citrate hydro-lyase), EC 4.2.1.3
   Citrate <-> cis-Aconitate + H2O  (cytosol)
   Genes: unknown gene and (acnA or HMPREF9391_RS05985)

2. aconitase (half-reaction B, Isocitrate hydro-lyase), EC 4.2.1.3
   cis-Aconitate + H2O <-> Isocitrate  (cytosol)
   Genes: (acnA or HMPREF9391_RS05985) and unknown gene

3. Isocitrate Dehydrogenase (NADP), EC 1.1.1.42
   Isocitrate + NADP+ -> 2-Oxoglutarate + CO2 + NADPH  (cytosol)
   Genes: 888818.3.1132_7.peg

4. Oxaloacetate synthase, reversible, EC 2.3.3.1, 2.3.3.3, 4.1.3.7
   Citrate + CoA + H+ <-> Acetyl-CoA + H2O + Oxaloacetate  (cytosol)
   Genes: 888818.3.1133.peg

5. ITP oxaloacetate carboxy lyase adding ITP phosphoenolpyruvate forming, irreversible
   ITP(3-) + Oxaloacetate -> CO2 + IDP(3-) + Phosphoenolpyruvate  (cytosol)
   Genes: coaC or HMPREF9391_RS08530

Genes: acnA, HMPREF9391_RS05985, 888818.3.1132_7.peg, coaC, HMPREF9391_RS08530, 888818.3.1133.peg

Subsystem: Citric acid cycle